One subsystem of AGORA2 Staphylococcus aureus M0529, a genome-scale metabolic model of Staphylococcus aureus M0529, version 2.01: 3 reactions and 8 genes.

1. Superoxide Dismutase, EC 1.15.1.1
   2 H+ + 2 superoxide -> Hydrogen peroxide + O2  (cytosol)
   Genes: (U5E_RS08260 or U5E_RS15495) or (U5E_RS08260 or U5E_RS15495)
   KEGG R00275; MetaNetX MNXR104498

2. hydrogen peroxide reductase (thioredoxin), EC 1.11.1.7
   Hydrogen peroxide + Reduced thioredoxin -> 2 H2O + Oxidized thioredoxin  (cytosol)
   Genes: U5E_RS17525 or U5E_RS13150 or U5E_RS11570 or U5E_RS11540 or U5E_RS06805
   MetaNetX MNXR84323

3. Hydrogen-Peroxide:Hydrogen-Peroxide Oxidoreductase Ec:1.11.1.6
   2 Hydrogen peroxide -> 2 H2O + O2  (cytosol)
   Genes: U5E_RS14110
   MetaNetX MNXR1045

Subsystem: ROS detoxification